A KEGG organism pathway
Organism: Nocardioides seonyuensis (Prokaryotes > Bacteria > Actinomycetota > Nocardioides)
Genes are placed on KEGG's reference pathway by orthology. The organism may not use every step.
Only part of this genome's gene assignments is listed here. (part 2 of 2)

Further reactions:
Pyruvate <=> Acetyl-CoA. Pyruvate + CoA + NAD+ <=> Acetyl-CoA + CO2 + NADH + H+ (R00209, EC 1.2.1.104). Catalysed by pyruvate dehydrogenase E1 component: aceE (EXE58_15110); dihydrolipoyl dehydrogenase: lpdA (EXE58_12810), lpdA (EXE58_15930); pyruvate dehydrogenase E2 component (dihydrolipoyllysine-residue acetyltransferase): sucB (EXE58_15925).
Succinate semialdehyde <=> Succinate. Succinate semialdehyde + NAD+ + H2O <=> Succinate + NADH + H+ (R00713, EC 1.2.1.16). Catalysed by succinate-semialdehyde dehydrogenase / glutarate-semialdehyde dehydrogenase: EXE58_05850, EXE58_12265.
Succinate semialdehyde <=> Succinate. Succinate semialdehyde + NADP+ + H2O <=> Succinate + NADPH + H+ (R00714, EC 1.2.1.16, 1.2.1.79). Catalysed by succinate-semialdehyde dehydrogenase / glutarate-semialdehyde dehydrogenase: EXE58_05850, EXE58_12265.
(S)-3-Hydroxybutanoyl-CoA <=> Acetoacetyl-CoA. (S)-3-Hydroxybutanoyl-CoA + NADP+ <=> Acetoacetyl-CoA + NADPH + H+ (R01976, EC 1.1.1.157). Catalysed by 3-hydroxybutyryl-CoA dehydrogenase: EXE58_13760, EXE58_14315, EXE58_14320.
Oxaloacetate <=> Phosphoenolpyruvate. GTP + Oxaloacetate <=> GDP + Phosphoenolpyruvate + CO2 (R00431, EC 4.1.1.32). Catalysed by phosphoenolpyruvate carboxykinase (GTP): EXE58_06915.
Oxaloacetate <=> Phosphoenolpyruvate. ITP + Oxaloacetate <=> IDP + Phosphoenolpyruvate + CO2 (R00726, EC 4.1.1.32). Catalysed by phosphoenolpyruvate carboxykinase (GTP): EXE58_06915.
L-Glutamate <=> L-Glutamine. 2 L-Glutamate + NADP+ <=> L-Glutamine + 2-Oxoglutarate + NADPH + H+ (R00114, EC 1.4.1.13). Catalysed by glutamate synthase (NADPH) large chain: gltB; glutamate synthase (NADPH) small chain: EXE58_16320.
L-Glutamate <=> 2-Oxoglutarate. L-Glutamate + NAD+ + H2O <=> 2-Oxoglutarate + Ammonia + NADH + H+ (R00243, EC 1.4.1.2). Catalysed by glutamate dehydrogenase: EXE58_02465.
2-Oxoglutarate <=> Succinyl-CoA. 2-Oxoglutarate + CoA + NAD+ <=> Succinyl-CoA + CO2 + NADH + H+ (R08549, EC 1.2.1.105). Catalysed by dihydrolipoyl dehydrogenase: lpdA; multifunctional 2-oxoglutarate metabolism enzyme: EXE58_14130.
4-Aminobutanoate <=> Succinate semialdehyde. 4-Aminobutanoate + 2-Oxoglutarate <=> Succinate semialdehyde + L-Glutamate (R01648, EC 2.6.1.19). Catalysed by 4-aminobutyrate aminotransferase / (S)-3-amino-2-methylpropionate transaminase / 5-aminovalerate transaminase: gabT.
L-Glutamate <=> L-Glutamyl-tRNA(Glu). tRNA(Glu) + L-Glutamate + ATP <=> L-Glutamyl-tRNA(Glu) + Diphosphate + AMP (R05578, EC 6.1.1.17). Catalysed by glutamyl-tRNA synthetase: EXE58_01215.
L-Glutamyl-tRNA(Glu) <=> (S)-4-Amino-5-oxopentanoate. L-Glutamyl-tRNA(Glu) + NADPH + H+ <=> (S)-4-Amino-5-oxopentanoate + tRNA(Glu) + NADP+ (R04109, EC 1.2.1.70). Catalysed by glutamyl-tRNA reductase: EXE58_05270.
(S)-4-Amino-5-oxopentanoate <=> 5-Aminolevulinate. 5-Aminolevulinate <=> (S)-4-Amino-5-oxopentanoate (R02272, EC 5.4.3.8). Catalysed by glutamate-1-semialdehyde 2,1-aminomutase: hemL (EXE58_05245).
5-Aminolevulinate <=> Porphobilinogen. 2 5-Aminolevulinate <=> Porphobilinogen + 2 H2O (R00036, EC 4.2.1.24). Catalysed by porphobilinogen synthase: hemB (EXE58_05255).
Porphobilinogen <=> Hydroxymethylbilane. 4 Porphobilinogen + H2O <=> Hydroxymethylbilane + 4 Ammonia (R00084, EC 2.5.1.61). Catalysed by hydroxymethylbilane synthase: hemC (EXE58_05265).
Hydroxymethylbilane <=> Uroporphyrinogen III. Hydroxymethylbilane <=> Uroporphyrinogen III + H2O (R03165, EC 4.2.1.75). Catalysed by uroporphyrinogen-III synthase: EXE58_06390; uroporphyrinogen III methyltransferase / synthase: EXE58_05260.
Uroporphyrinogen III <=> Precorrin 2. 2 S-Adenosyl-L-methionine + Uroporphyrinogen III <=> 2 S-Adenosyl-L-homocysteine + Precorrin 2 (R03194, EC 2.1.1.107). Catalysed by uroporphyrin-III C-methyltransferase / precorrin-2 dehydrogenase / sirohydrochlorin ferrochelatase: cobA (EXE58_17885); uroporphyrin-III C-methyltransferase: cobA (EXE58_16750); uroporphyrinogen III methyltransferase / synthase: EXE58_05260.
Precorrin 2 <=> Sirohydrochlorin. Precorrin 2 + NAD+ <=> Sirohydrochlorin + NADH + H+ (R03947, EC 1.3.1.76). Catalysed by uroporphyrin-III C-methyltransferase / precorrin-2 dehydrogenase / sirohydrochlorin ferrochelatase: cobA.
3-Phospho-D-glycerate <=> 3-Phosphonooxypyruvate. 3-Phospho-D-glycerate + NAD+ <=> 3-Phosphonooxypyruvate + NADH + H+ (R01513, EC 1.1.1.95). Catalysed by D-3-phosphoglycerate dehydrogenase / 2-oxoglutarate reductase: EXE58_01355, serA (EXE58_06340).
D-Fructose 6-phosphate <=> D-Erythrose 4-phosphate. D-Fructose 6-phosphate + Orthophosphate <=> Acetyl phosphate + D-Erythrose 4-phosphate + H2O (R00761, EC 4.1.2.22). Catalysed by xylulose-5-phosphate/fructose-6-phosphate phosphoketolase: EXE58_10185.
D-Fructose 6-phosphate <=> D-Fructose 1,6-bisphosphate. Diphosphate + D-Fructose 6-phosphate <=> Orthophosphate + D-Fructose 1,6-bisphosphate (R00764, EC 2.7.1.90). Catalysed by diphosphate-dependent phosphofructokinase: EXE58_00290.
D-Ribose 5-phosphate <=> 5-Phospho-alpha-D-ribose 1-diphosphate. ATP + D-Ribose 5-phosphate <=> AMP + 5-Phospho-alpha-D-ribose 1-diphosphate (R01049, EC 2.7.6.1). Catalysed by ribose-phosphate pyrophosphokinase: EXE58_03640.
Hydrogen sulfide + O-Acetyl-L-serine <=> Acetate + L-Cysteine. O-Acetyl-L-serine + Hydrogen sulfide <=> L-Cysteine + Acetate (R00897, EC 2.5.1.47). Catalysed by cysteine synthase: EXE58_09765.
L-Serine <=> 5,10-Methylenetetrahydromethanopterin. L-Serine + 5,6,7,8-Tetrahydromethanopterin <=> 5,10-Methylenetetrahydromethanopterin + Glycine + H2O (R09099, EC 2.1.2.1). Catalysed by glycine hydroxymethyltransferase: EXE58_16200.
2-Phospho-D-glycerate <=> 3-Phospho-D-glycerate (R01518, EC 5.4.2.11). Catalysed by 2,3-bisphosphoglycerate-dependent phosphoglycerate mutase: EXE58_04640.
alpha-D-Glucose 6-phosphate <=> beta-D-Fructose 6-phosphate (R02740, EC 5.3.1.9). Catalysed by glucose-6-phosphate isomerase: EXE58_18145.
Homogentisate <=> 4-Maleylacetoacetate. Homogentisate + Oxygen <=> 4-Maleylacetoacetate (R02519, EC 1.13.11.5). Catalysed by homogentisate 1,2-dioxygenase: EXE58_04925.
Maleylpyruvate <=> 3-Fumarylpyruvate (R03868, EC 5.2.1.4). Catalysed by maleylpyruvate isomerase: EXE58_18225.
Formate <=> CO2. Formate + NAD+ <=> H+ + CO2 + NADH (R00519, EC 1.17.1.9). Catalysed by formate dehydrogenase major subunit: EXE58_05810, EXE58_05815.
Coenzyme F420 <=> Reduced coenzyme F420. Coenzyme F420 + Hydrogen <=> Reduced coenzyme F420 (R03025, EC 1.12.98.1). Catalysed by coenzyme F420 hydrogenase subunit beta: EXE58_03555.
D-Gluconic acid <=> 6-Phospho-D-gluconate. ATP + D-Gluconic acid <=> ADP + 6-Phospho-D-gluconate (R01737, EC 2.7.1.12). Catalysed by gluconokinase: EXE58_15010.
L-Aspartate 4-semialdehyde <=> (2S,4S)-4-Hydroxy-2,3,4,5-tetrahydrodipicolinate. L-Aspartate 4-semialdehyde + Pyruvate <=> (2S,4S)-4-Hydroxy-2,3,4,5-tetrahydrodipicolinate + H2O (R10147, EC 4.3.3.7). Catalysed by 4-hydroxy-tetrahydrodipicolinate synthase: dapA (EXE58_16010).
3-Hydroxypimeloyl-CoA <=> 3-Oxopimeloyl-CoA. 3-Hydroxypimeloyl-CoA + NAD+ <=> 3-Oxopimeloyl-CoA + NADH + H+ (R05305, EC 1.1.1.35). Catalysed by 3-hydroxyacyl-CoA dehydrogenase / enoyl-CoA hydratase / 3-hydroxybutyryl-CoA epimerase: EXE58_08930.
3-Oxopimeloyl-CoA <=> Glutaryl-CoA. 3-Oxopimeloyl-CoA + CoA <=> Glutaryl-CoA + Acetyl-CoA (R05586, EC 2.3.1.16). Catalysed by acetyl-CoA acyltransferase: EXE58_16885.
Xanthine <=> Urate. Xanthine + NAD+ + H2O <=> Urate + NADH + H+ (R02103, EC 1.17.1.4). Catalysed by xanthine dehydrogenase small subunit: EXE58_12310; xanthine dehydrogenase large subunit: xdhB (EXE58_12315).
Urate <=> 5-Hydroxyisourate. Urate + Oxygen + H2O <=> 5-Hydroxyisourate + Hydrogen peroxide (R02106, EC 1.7.3.3). Catalysed by urate oxidase: pucL (EXE58_12285).
5-Hydroxyisourate <=> 5-Hydroxy-2-oxo-4-ureido-2,5-dihydro-1H-imidazole-5-carboxylate. 5-Hydroxyisourate + H2O <=> 5-Hydroxy-2-oxo-4-ureido-2,5-dihydro-1H-imidazole-5-carboxylate (R06601, EC 3.5.2.17). Catalysed by 5-hydroxyisourate hydrolase: uraH (EXE58_12295).
5-Hydroxy-2-oxo-4-ureido-2,5-dihydro-1H-imidazole-5-carboxylate <=> (S)-Allantoin. 5-Hydroxy-2-oxo-4-ureido-2,5-dihydro-1H-imidazole-5-carboxylate <=> (S)-Allantoin + CO2 (R06604, EC 4.1.1.97). Catalysed by 2-oxo-4-hydroxy-4-carboxy-5-ureidoimidazoline decarboxylase: uraD (EXE58_12290).
(S)-Allantoin <=> Allantoate. (S)-Allantoin + H2O <=> Allantoate (R02425, EC 3.5.2.5). Catalysed by allantoinase: allB (EXE58_12300).
Urea <=> HCO3- + Ammonia. Urea + 2 H2O <=> HCO3- + 2 Ammonia (R13420, EC 3.5.1.5). Catalysed by urease subunit alpha: EXE58_13065; urease subunit beta: ureB (EXE58_13060); urease subunit gamma: EXE58_13055.
Ammonia <=> L-Glutamine. ATP + L-Glutamate + Ammonia <=> ADP + Orthophosphate + L-Glutamine (R00253, EC 6.3.1.2). Catalysed by glutamine synthetase: glnA (EXE58_15875).
(S)-Ureidoglycine <=> (S)-Ureidoglycolate. (S)-Ureidoglycine + H2O <=> (S)-Ureidoglycolate + Ammonia (R05554, EC 3.5.3.26). Catalysed by (S)-ureidoglycine aminohydrolase: EXE58_12305.
1,3,7-Trimethyluric acid <=> 3,6,8-Trimethylallantoin. 1,3,7-Trimethyluric acid + Oxygen + 2 H2O <=> 3,6,8-Trimethylallantoin + CO2 + Hydrogen peroxide (R07981, EC 1.7.3.3). Catalysed by urate oxidase: pucL.
Acrylic acid <=> Acrylamide. Acrylic acid + Ammonia <=> Acrylamide + H2O (R05551, EC 3.5.1.4). Catalysed by amidase: EXE58_01270, EXE58_04890.
3'-Phosphoadenylyl sulfate <=> Adenylyl sulfate. 3'-Phosphoadenylyl sulfate + H2O <=> Adenylyl sulfate + Orthophosphate (R00508, EC 3.1.3.7). Catalysed by 3'(2'), 5'-bisphosphate nucleotidase: EXE58_03430.
O-Succinyl-L-homoserine + Hydrogen sulfide <=> L-Homocysteine + Succinate (R01288, EC 2.5.1.48). Catalysed by cystathionine gamma-synthase: EXE58_01070, EXE58_03185.
Hydrogen sulfide <=> Polysulfide. n Hydrogen sulfide + n Quinone <=> Polysulfide + n Hydroquinone (R10152, EC 1.8.5.4). Catalysed by sulfide:quinone oxidoreductase: EXE58_11595.
Thiosulfate <=> Sulfite. Thiosulfate + Cyanide ion <=> Sulfite + Thiocyanate (R01931, EC 2.8.1.1). Catalysed by thiosulfate/3-mercaptopyruvate sulfurtransferase: EXE58_10460, EXE58_16620.
D-Glucose 1-phosphate <=> UDP-glucose. UTP + D-Glucose 1-phosphate <=> Diphosphate + UDP-glucose (R00289, EC 2.7.7.9). Catalysed by UTP--glucose-1-phosphate uridylyltransferase: EXE58_11455.
UDP-glucose <=> UDP-glucuronate. UDP-glucose + H2O + 2 NAD+ <=> UDP-glucuronate + 2 NADH + 2 H+ (R00286, EC 1.1.1.22). Catalysed by UDPglucose 6-dehydrogenase: EXE58_08605.
O-Phospho-L-serine <=> L-Serine. O-Phospho-L-serine + H2O <=> L-Serine + Orthophosphate (R00582, EC 3.1.3.3). Catalysed by phosphoserine phosphatase: serB (EXE58_17935).
D-Fructose 1-phosphate <=> Glycerone phosphate. D-Fructose 1-phosphate <=> Glycerone phosphate + D-Glyceraldehyde (R02568, EC 4.1.2.13). Catalysed by fructose-bisphosphate aldolase, class II: fbaA.
alpha-D-Glucose <=> beta-D-Glucose (R01602, EC 5.1.3.3). Catalysed by aldose 1-epimerase: EXE58_17095.
beta-D-Glucose <=> beta-D-Glucose 6-phosphate. ATP + beta-D-Glucose <=> ADP + beta-D-Glucose 6-phosphate (R01600, EC 2.7.1.2). Catalysed by glucokinase: EXE58_00350.
beta-D-Glucose <=> beta-D-Glucose 6-phosphate. Polyphosphate + beta-D-Glucose <=> Polyphosphate + beta-D-Glucose 6-phosphate (R02187, EC 2.7.1.63). Catalysed by polyphosphate glucokinase: EXE58_07570.
alpha-D-Glucose <=> alpha-D-Glucose 6-phosphate. ATP + alpha-D-Glucose <=> ADP + alpha-D-Glucose 6-phosphate (R01786, EC 2.7.1.2). Catalysed by glucokinase: EXE58_00350.
alpha-D-Glucose <=> alpha-D-Glucose 6-phosphate. Polyphosphate + alpha-D-Glucose <=> Polyphosphate + alpha-D-Glucose 6-phosphate (R02189, EC 2.7.1.63). Catalysed by polyphosphate glucokinase: EXE58_07570.
D-Glucose 1-phosphate <=> alpha-D-Glucose 6-phosphate (R00959, EC 5.4.2.2). Catalysed by phosphoglucomutase: EXE58_16220.
Butanoyl-CoA <=> Crotonoyl-CoA. Butanoyl-CoA + NADP+ <=> Crotonoyl-CoA + NADPH + H+ (R09738, EC 1.3.1.86). Catalysed by crotonyl-CoA reductase: ccrA (EXE58_14365).
Cholesterol <=> Cholest-4-en-3-one. Cholesterol + Oxygen <=> Cholest-4-en-3-one + Hydrogen peroxide (R01459, EC 1.1.3.6). Catalysed by cholesterol oxidase: EXE58_12270.
Pyridoxamine <=> Pyridoxal. Pyridoxamine + H2O + Oxygen <=> Pyridoxal + Ammonia + Hydrogen peroxide (R01710, EC 1.4.3.5). Catalysed by pyridoxamine 5'-phosphate oxidase: pdxH (EXE58_11330).
Pyridoxine <=> Pyridoxal. Pyridoxine + Oxygen <=> Pyridoxal + Hydrogen peroxide (R01711, EC 1.4.3.5). Catalysed by pyridoxamine 5'-phosphate oxidase: pdxH.
L-Homoserine <=> O-Phospho-L-homoserine. ATP + L-Homoserine <=> ADP + O-Phospho-L-homoserine (R01771, EC 2.7.1.39). Catalysed by homoserine kinase: EXE58_14170.
O-Phospho-L-homoserine <=> L-Threonine. O-Phospho-L-homoserine + H2O <=> L-Threonine + Orthophosphate (R01466, EC 4.2.3.1). Catalysed by threonine synthase: EXE58_04470, EXE58_14165.
L-Threonine <=> Glycine. L-Threonine <=> Glycine + Acetaldehyde (R00751, EC 4.1.2.48). Catalysed by threonine aldolase: EXE58_00260.
L-Homoserine <=> L-Aspartate 4-semialdehyde. L-Homoserine + NAD+ <=> L-Aspartate 4-semialdehyde + NADH + H+ (R01773, EC 1.1.1.3). Catalysed by homoserine dehydrogenase: EXE58_14160.
L-Homoserine <=> L-Aspartate 4-semialdehyde. L-Homoserine + NADP+ <=> L-Aspartate 4-semialdehyde + NADPH + H+ (R01775, EC 1.1.1.3). Catalysed by homoserine dehydrogenase: EXE58_14160.
(4R,7R)-4-Isopropenyl-7-methyl-2-oxo-oxepanone <=> (3R)-6-Hydroxy-3-isopropenyl-heptanoate. (4R,7R)-4-Isopropenyl-7-methyl-2-oxo-oxepanone + H2O <=> (3R)-6-Hydroxy-3-isopropenyl-heptanoate (R06390, EC 3.1.1.83). Catalysed by epsilon-lactone hydrolase: EXE58_05635.
epsilon-Caprolactone <=> 6-Hydroxyhexanoic acid. epsilon-Caprolactone + H2O <=> 6-Hydroxyhexanoic acid (R03751, EC 3.1.1.83). Catalysed by epsilon-lactone hydrolase: EXE58_05635.
N-Succinyl-LL-2,6-diaminoheptanedioate <=> LL-2,6-Diaminoheptanedioate. N-Succinyl-LL-2,6-diaminoheptanedioate + H2O <=> Succinate + LL-2,6-Diaminoheptanedioate (R02734, EC 3.5.1.18). Catalysed by succinyl-diaminopimelate desuccinylase: EXE58_02580.
LL-2,6-Diaminoheptanedioate <=> meso-2,6-Diaminoheptanedioate (R02735, EC 5.1.1.7). Catalysed by diaminopimelate epimerase: EXE58_11670.
meso-2,6-Diaminoheptanedioate <=> L-Lysine. meso-2,6-Diaminoheptanedioate <=> L-Lysine + CO2 (R00451, EC 4.1.1.20). Catalysed by diaminopimelate decarboxylase: lysA (EXE58_14155).
D-Allose 6-phosphate <=> D-Allulose 6-phosphate (R09030, EC 5.3.1.6). Catalysed by ribose 5-phosphate isomerase B: EXE58_01775.
3-Hydroxy-3-(4-methylpent-3-en-1-yl)glutaryl-CoA <=> 7-Methyl-3-oxo-6-octenoyl-CoA. 3-Hydroxy-3-(4-methylpent-3-en-1-yl)glutaryl-CoA <=> 7-Methyl-3-oxo-6-octenoyl-CoA + Acetate (R08090, EC 4.1.3.4). Catalysed by hydroxymethylglutaryl-CoA lyase: EXE58_07760, EXE58_10970.
7-Methyl-3-oxo-6-octenoyl-CoA <=> 5-Methylhex-4-enoyl-CoA + Acetyl-CoA. 7-Methyl-3-oxo-6-octenoyl-CoA + CoA <=> 5-Methylhex-4-enoyl-CoA + Acetyl-CoA (R08091, EC 2.3.1.16). Catalysed by acetyl-CoA acyltransferase: EXE58_16885.
(2E)-5-Methylhexa-2,4-dienoyl-CoA <=> 3-Hydroxy-5-methylhex-4-enoyl-CoA. (2E)-5-Methylhexa-2,4-dienoyl-CoA + H2O <=> 3-Hydroxy-5-methylhex-4-enoyl-CoA (R08093, EC 4.2.1.17). Catalysed by enoyl-CoA hydratase: EXE58_13570, EXE58_14495; 3-hydroxyacyl-CoA dehydrogenase / enoyl-CoA hydratase / 3-hydroxybutyryl-CoA epimerase: EXE58_08930.
3-Hydroxy-5-methylhex-4-enoyl-CoA <=> 5-Methyl-3-oxo-4-hexenoyl-CoA. 3-Hydroxy-5-methylhex-4-enoyl-CoA + NAD+ <=> 5-Methyl-3-oxo-4-hexenoyl-CoA + NADH + H+ (R08094, EC 1.1.1.35). Catalysed by 3-hydroxyacyl-CoA dehydrogenase: EXE58_09390; 3-hydroxyacyl-CoA dehydrogenase / enoyl-CoA hydratase / 3-hydroxybutyryl-CoA epimerase: EXE58_08930.
5-Methyl-3-oxo-4-hexenoyl-CoA <=> 3-Methylcrotonyl-CoA. 5-Methyl-3-oxo-4-hexenoyl-CoA + CoA <=> 3-Methylcrotonyl-CoA + Acetyl-CoA (R08095, EC 2.3.1.16). Catalysed by acetyl-CoA acyltransferase: EXE58_16885.
O-Phospho-L-serine <=> 3-Phosphonooxypyruvate. O-Phospho-L-serine + 2-Oxoglutarate <=> 3-Phosphonooxypyruvate + L-Glutamate (R04173, EC 2.6.1.52). Catalysed by phosphoserine aminotransferase: EXE58_11300.
2,3,4,5-Tetrahydrodipicolinate <=> (2S,4S)-4-Hydroxy-2,3,4,5-tetrahydrodipicolinate. 2,3,4,5-Tetrahydrodipicolinate + NAD+ + H2O <=> (2S,4S)-4-Hydroxy-2,3,4,5-tetrahydrodipicolinate + NADH + H+ (R04198, EC 1.17.1.8). Catalysed by 4-hydroxy-tetrahydrodipicolinate reductase: EXE58_00640.
2,3,4,5-Tetrahydrodipicolinate <=> (2S,4S)-4-Hydroxy-2,3,4,5-tetrahydrodipicolinate. 2,3,4,5-Tetrahydrodipicolinate + NADP+ + H2O <=> (2S,4S)-4-Hydroxy-2,3,4,5-tetrahydrodipicolinate + NADPH + H+ (R04199, EC 1.17.1.8). Catalysed by 4-hydroxy-tetrahydrodipicolinate reductase: EXE58_00640.
2,3,4,5-Tetrahydrodipicolinate <=> N-Succinyl-2-L-amino-6-oxoheptanedioate. Succinyl-CoA + 2,3,4,5-Tetrahydrodipicolinate + H2O <=> CoA + N-Succinyl-2-L-amino-6-oxoheptanedioate (R04365, EC 2.3.1.117). Catalysed by 2,3,4,5-tetrahydropyridine-2,6-dicarboxylate N-succinyltransferase: dapD (EXE58_02625).
N-Succinyl-LL-2,6-diaminoheptanedioate <=> N-Succinyl-2-L-amino-6-oxoheptanedioate. N-Succinyl-LL-2,6-diaminoheptanedioate + 2-Oxoglutarate <=> N-Succinyl-2-L-amino-6-oxoheptanedioate + L-Glutamate (R04475, EC 2.6.1.17). Catalysed by acetylornithine/N-succinyldiaminopimelate aminotransferase: EXE58_17190; N-succinyldiaminopimelate aminotransferase: EXE58_09940.
1,2-Dichloroethane <=> 2-Chloroethanol. 1,2-Dichloroethane + H2O <=> 2-Chloroethanol + Hydrochloric acid (R05284, EC 3.8.1.5). Catalysed by haloalkane dehalogenase: EXE58_06625.
Chloroacetaldehyde <=> Chloroacetic acid. Chloroacetaldehyde + NAD+ + H2O <=> Chloroacetic acid + NADH + H+ (R05286, EC 1.2.1.3). Catalysed by aldehyde dehydrogenase (NAD+): EXE58_12720.
trans-1,3-Dichloropropene <=> trans-3-Chloro-2-propene-1-ol. trans-1,3-Dichloropropene + H2O <=> trans-3-Chloro-2-propene-1-ol + Hydrochloric acid (R05367, EC 3.8.1.5). Catalysed by haloalkane dehalogenase: EXE58_06625.
trans-3-Chloroallyl aldehyde <=> trans-3-Chloroacrylic acid. trans-3-Chloroallyl aldehyde + H2O <=> trans-3-Chloroacrylic acid + 2 H+ (R05237, EC 1.2.1.3). Catalysed by aldehyde dehydrogenase (NAD+): EXE58_12720.
cis-1,3-Dichloropropene <=> cis-3-Chloro-2-propene-1-ol. cis-1,3-Dichloropropene + H2O <=> cis-3-Chloro-2-propene-1-ol + Hydrochloric acid (R05368, EC 3.8.1.5). Catalysed by haloalkane dehalogenase: EXE58_06625.
cis-3-Chloroallyl aldehyde <=> cis-3-Chloroacrylic acid. cis-3-Chloroallyl aldehyde + H2O <=> cis-3-Chloroacrylic acid + 2 H+ (R05238, EC 1.2.1.3). Catalysed by aldehyde dehydrogenase (NAD+): EXE58_12720.
1,3,4,6-Tetrachloro-1,4-cyclohexadiene <=> 2,4,5-Trichloro-2,5-cyclohexadiene-1-ol. 1,3,4,6-Tetrachloro-1,4-cyclohexadiene + H2O <=> 2,4,5-Trichloro-2,5-cyclohexadiene-1-ol + Hydrochloric acid (R05369, EC 3.8.1.5). Catalysed by haloalkane dehalogenase: EXE58_06625.
2,4,5-Trichloro-2,5-cyclohexadiene-1-ol <=> 2,5-Dichloro-2,5-cyclohexadiene-1,4-diol. 2,4,5-Trichloro-2,5-cyclohexadiene-1-ol + H2O <=> 2,5-Dichloro-2,5-cyclohexadiene-1,4-diol + Hydrochloric acid (R05370, EC 3.8.1.5). Catalysed by haloalkane dehalogenase: EXE58_06625.
Benzoylacetyl-CoA <=> Benzoyl-CoA. Benzoylacetyl-CoA + CoA <=> Benzoyl-CoA + Acetyl-CoA (R05506, EC 2.3.1.16). Catalysed by acetyl-CoA acyltransferase: EXE58_16885.
Phenylpropanoate <=> cis-3-(Carboxy-ethyl)-3,5-cyclo-hexadiene-1,2-diol. Phenylpropanoate + Oxygen + NADH + H+ <=> cis-3-(Carboxy-ethyl)-3,5-cyclo-hexadiene-1,2-diol + NAD+ (R06782, EC 1.14.12.19). Catalysed by 3-phenylpropionate/trans-cinnamate dioxygenase ferredoxin reductase component: EXE58_00275, EXE58_13690; 3-phenylpropionate/trans-cinnamate dioxygenase ferredoxin component: EXE58_18080.
(4S,7R)-4-Isopropenyl-7-methyl-2-oxo-oxepanone <=> (3S)-6-Hydroxy-3-isopropenyl-heptanoate. (4S,7R)-4-Isopropenyl-7-methyl-2-oxo-oxepanone + H2O <=> (3S)-6-Hydroxy-3-isopropenyl-heptanoate (R06392, EC 3.1.1.83). Catalysed by epsilon-lactone hydrolase: EXE58_05635.
Limonene-1,2-epoxide <=> Limonene-1,2-diol. Limonene-1,2-epoxide + H2O <=> Limonene-1,2-diol (R05784, EC 3.3.2.8). Catalysed by limonene-1,2-epoxide hydrolase: EXE58_15420.
2-Phenylacetamide <=> Phenylacetic acid. 2-Phenylacetamide + H2O <=> Phenylacetic acid + Ammonia (R02540, EC 3.5.1.4). Catalysed by amidase: EXE58_01270, EXE58_04890.
beta-1,2,3,4,5,6-Hexachlorocyclohexane <=> beta-2,3,4,5,6-Pentachlorocyclohexanol. beta-1,2,3,4,5,6-Hexachlorocyclohexane + H2O <=> beta-2,3,4,5,6-Pentachlorocyclohexanol + Hydrochloric acid (R07669, EC 3.8.1.5). Catalysed by haloalkane dehalogenase: EXE58_06625.
beta-2,3,4,5,6-Pentachlorocyclohexanol <=> beta-2,3,5,6-Tetrachloro-1,4-cyclohexanediol. beta-2,3,4,5,6-Pentachlorocyclohexanol + H2O <=> beta-2,3,5,6-Tetrachloro-1,4-cyclohexanediol + Hydrochloric acid (R07670, EC 3.8.1.5). Catalysed by haloalkane dehalogenase: EXE58_06625.
Benzamide <=> Benzoate. Benzamide + H2O <=> Benzoate + Ammonia (R05590, EC 3.5.1.4). Catalysed by amidase: EXE58_01270, EXE58_04890.
(4S)-Limonene-1,2-epoxide <=> (1R,2R,4S)-Limonene-1,2-diol. (4S)-Limonene-1,2-epoxide + H2O <=> (1R,2R,4S)-Limonene-1,2-diol (R09387, EC 3.3.2.8). Catalysed by limonene-1,2-epoxide hydrolase: EXE58_15420.
Methanesulfonic acid <=> Sulfite. Methanesulfonic acid + Reduced FMN + Oxygen <=> FMN + Sulfite + H2O + Formaldehyde (R10206, EC 1.14.14.34, 1.14.14.5). Catalysed by FMN reductase: EXE58_07240, EXE58_08500.
3,24-Dioxocholest-4-en-26-oyl-CoA <=> 3-Oxochol-4-en-24-oyl-CoA. 3,24-Dioxocholest-4-en-26-oyl-CoA + CoA <=> 3-Oxochol-4-en-24-oyl-CoA + Propanoyl-CoA (R13467, EC 2.3.1.16). Catalysed by acetyl-CoA acyltransferase: EXE58_16885.
3,22-Dioxochol-4-en-24-oyl-CoA <=> 3-Oxopregnene-20-carboxyl-CoA. 3,22-Dioxochol-4-en-24-oyl-CoA + CoA <=> 3-Oxopregnene-20-carboxyl-CoA + Acetyl-CoA (R13471, EC 2.3.1.16). Catalysed by acetyl-CoA acyltransferase: EXE58_16885.
3-[(3aS,4S,5R,7aS)-5-Hydroxy-7a-methyl-1-oxooctahydro-1H-inden-4-yl]-3-oxopropanoyl-CoA <=> (3aS,4S,5R,7aS)-5-Hydroxy-7a-methyl-1-oxooctahydro-1H-indene-4-carboxyl-CoA + Acetyl-CoA. 3-[(3aS,4S,5R,7aS)-5-Hydroxy-7a-methyl-1-oxooctahydro-1H-inden-4-yl]-3-oxopropanoyl-CoA + CoA <=> (3aS,4S,5R,7aS)-5-Hydroxy-7a-methyl-1-oxooctahydro-1H-indene-4-carboxyl-CoA + Acetyl-CoA (R13479, EC 2.3.1.16). Catalysed by acetyl-CoA acyltransferase: EXE58_16885.
9-Carboxy-6-methyl-3,7-dioxononanoyl-CoA <=> 7-Carboxy-4-methyl-5-oxoheptanoyl-CoA. 9-Carboxy-6-methyl-3,7-dioxononanoyl-CoA + CoA <=> 7-Carboxy-4-methyl-5-oxoheptanoyl-CoA + Acetyl-CoA (R13483, EC 2.3.1.16). Catalysed by acetyl-CoA acyltransferase: EXE58_16885.

Other genes on the map:
EXE58_08830: CoA transferase [K01796; EC 5.1.99.4]
EXE58_11070: CoA transferase [K01796; EC 5.1.99.4]
EXE58_08440: theronine dehydrogenase [K22969; EC 1.1.1.47]

The pathway described above: Microbial metabolism in diverse environments - Nocardioides seonyuensis
KEGG pathway nsn01120

Modules complete in this genome:
Pentose phosphate pathway (Pentose phosphate cycle) (M00004)
Pentose phosphate pathway, oxidative phase, glucose-6P => ribulose-5P (M00006)
Pentose phosphate pathway, non-oxidative phase, fructose-6P => ribose-5P (M00007)
Dissimilatory nitrate reduction, nitrate => ammonia (M00530)

Related pathways:
Glycolysis / Gluconeogenesis; Citrate cycle (TCA cycle); Pentose phosphate pathway; Fructose and mannose metabolism; Ascorbate and aldarate metabolism; Purine metabolism; Glycine, serine and threonine metabolism; Lysine biosynthesis; Lysine degradation; Tyrosine metabolism; Phenylalanine metabolism; Chlorocyclohexane and chlorobenzene degradation; Benzoate degradation; Inositol phosphate metabolism; Pyruvate metabolism; Chloroalkane and chloroalkene degradation; Aminobenzoate degradation; Glyoxylate and dicarboxylate metabolism; Styrene degradation; Methane metabolism; Vitamin B6 metabolism; Nicotinate and nicotinamide metabolism; Limonene degradation; Pinene, camphor and geraniol degradation; Nitrogen metabolism; Sulfur metabolism; Caprolactam degradation
